Drug metabolism in Shigella flexneri 4343 70
Subsystem of AGORA2 Shigella flexneri 4343 70, a genome-scale metabolic model of Shigella flexneri 4343 70, version 2.01. It holds 181 reactions and 3 genes.

- 1-hydroxy S-ibuprofen-glucuronide + H2O → 1-hydroxy S-ibuprofen + D-glucuronate + H+ in the cytosol. 1-hydroxy S-ibuprofen beta-glucuronidase, encoded by 766160.3.1855_56.peg.
- 1-OH-midazolam-glucuronide + H2O → 1-OH-midazolam + D-glucuronate in the cytosol. 1-OH-midazolam-glucuronide beta-glucuronidase, encoded by 766160.3.1855_56.peg.
- 2-hydroxy-atorvastatin-acyl-glucuronide + H2O → 2-hydroxy-atorvastatin-acid / ortho-hydroxy-atorvastatin acid + D-glucuronate + H+ in the cytosol. 2-hydroxy-atorvastatin-acyl-glucuronide beta-glucuronidase, encoded by 766160.3.1855_56.peg.
- 2-hydroxy-atorvastatin-lactone-glucuronide + H2O → 2-hydroxy-atorvastatin-lactone / ortho-hydroxy-atorvastatin lactone + D-glucuronate in the cytosol. 2-hydroxy-atorvastatin-lactone-glucuronide beta-glucuronidase, encoded by 766160.3.1855_56.peg.
- 2-hydroxy S-ibuprofen-glucuronide + H2O → 2-hydroxy-S-ibuprofen + D-glucuronate + H+ in the cytosol. 2-hydroxy-S-ibuprofen beta-glucuronidase, encoded by 766160.3.1855_56.peg.
- 2-Hydroxy Carbamazepine Glucuronide + H2O → 2-Hydroxycarbamazepine + D-glucuronate in the cytosol. 2-Hydroxy Carbamazepine Glucuronide beta-glucuronidase, encoded by 766160.3.1855_56.peg.
- 2-Hydroxymetronidazole Glucuronide + H2O → 2-Hydroxymetronidazole + D-glucuronate in the cytosol. 2-Hydroxymetronidazole Glucuronide beta-glucuronidase, encoded by 766160.3.1855_56.peg.
- 3-hydroxy S-ibuprofen-glucuronide + H2O → 3-hydroxy S-ibuprofen + D-glucuronate + H+ in the cytosol. 3-hydroxy S-ibuprofen beta-glucuronidase, encoded by 766160.3.1855_56.peg.
- 3-Hydroxy Carbamazepine Glucuronide + H2O → 3-Hydroxycarbamazepine + D-glucuronate in the cytosol. 3-Hydroxy Carbamazepine Glucuronide beta-glucuronidase, encoded by 766160.3.1855_56.peg.
- 3-Hydroxydesloratadine Glucuronide + H2O → 3-Hydroxydesloratadine + D-glucuronate in the cytosol. 3-Hydroxydesloratadine Glucuronide beta-glucuronidase, encoded by 766160.3.1855_56.peg.
- 3-Hydroxy N-Desethylamiodarone Glucuronide (3-Hydroxy_MDEA_Glc) (M15) + H2O → 3-Hydroxy N-Desethylamiodarone (3-Hydroxy_MDEA) (M8) + D-glucuronate in the cytosol. 3-Hydroxy N-Desethylamiodarone Glucuronide (3-Hydroxy_MDEA_Glc) (M15) beta-glucuronidase, encoded by 766160.3.1855_56.peg.
- 3-Hydroxymorphinan O-Glucuronide + H2O → 3-Hydroxymorphinan + D-glucuronate in the cytosol. 3-Hydroxymorphinan O-Glucuronide beta-glucuronidase, encoded by 766160.3.1855_56.peg.
- 4-Dehydroxytempol 1-O-Glucuronide + H2O → 4-Dehydroxytempol + D-glucuronate + H+ in the cytosol. 4-Dehydroxytempol 1-O-Glucuronide beta-glucuronidase, encoded by 766160.3.1855_56.peg.
- 4-OH-midazolam-glucuronide + H2O → 4-OH-midazolam + D-glucuronate in the cytosol. 4-OH-midazolam-glucuronide beta-glucuronidase, encoded by 766160.3.1855_56.peg.
- 4-Hydroxydiclofenac Glucuronide + H2O → 4-Hydroxydiclofenac + D-glucuronate + H+ in the cytosol. 4-Hydroxydiclofenac Glucuronide beta-glucuronidase, encoded by 766160.3.1855_56.peg.
- 4-Hydroxybenzyl Ketoprofen Glucuronide + H2O → 4-Hydroxybenzyl Ketoprofen + D-glucuronate + H+ in the cytosol. 4-Hydroxybenzyl Ketoprofen Glucuronide beta-glucuronidase, encoded by 766160.3.1855_56.peg.
- 4-Hydroxy Levamisole Glucuronide + H2O → 4-Hydroxy Levamisole (M1) + D-glucuronate in the cytosol. 4-Hydroxy Levamisole Glucuronide beta-glucuronidase, encoded by 766160.3.1855_56.peg.
- 4-Hydroxymethamphetamine Glucuronide + H2O → 4-Hydroxymethamphetamine + D-glucuronate + H+ in the cytosol. 4-Hydroxymethamphetamine Glucuronide beta-glucuronidase, encoded by 766160.3.1855_56.peg.
- 4-Hydroxypropranolol Glucuronide + H2O → 4-Hydroxypropanolol + D-glucuronate in the cytosol. 4-Hydroxypropranolol Glucuronide beta-glucuronidase, encoded by 766160.3.1855_56.peg.
- 4-Hydroxy Triazolam Glucuronide + H2O → 4-Hydroxytriazolam + D-glucuronate in the cytosol. 4-Hydroxy Triazolam Glucuronide beta-glucuronidase, encoded by 766160.3.1855_56.peg.
- 4-Hydroxyvoriconazole Glucuronide + H2O → 4-Hydroxyvoriconazole + D-glucuronate + H+ in the cytosol. 4-Hydroxyvoriconazole Glucuronide beta-glucuronidase, encoded by 766160.3.1855_56.peg.
- 5,6-Dihydro-5-fluorouracil + NADP+ ⇌ 5-Fluorouracil + H+ + NADPH in the cytosol. Dihydrouracil Dehydrogenase (NADP) (5,6-dihydro-fluorouracil), encoded by 766160.3.2263_36.peg or 766160.3.2264_36.peg.
- 5-hydroxy-fluvastatin-glucuronide + H2O → 5-hydroxy-fluvastatin + D-glucuronate in the cytosol. 5-hydroxy-fluvastatin-glucuronide beta-glucuronidase, encoded by 766160.3.1855_56.peg.
- 5-Hydroxy-Sulfapyridine-O-Glucuronide + H2O → 5-Hydroxy-Sulfapyridine + D-glucuronate + H+ in the cytosol. 5-Hydroxy-Sulfapyridine-O-Glucuronide beta-glucuronidase, encoded by 766160.3.1855_56.peg.
- 6-beta-OH-gliclazide-glucuronide + H2O → 6-beta-OH-gliclazide + D-glucuronate in the cytosol. 6-beta-OH-gliclazide-glucuronide beta-glucuronidase, encoded by 766160.3.1855_56.peg.
- 6-hydroxy-fluvastatin-glucuronide + H2O → 6-hydroxy-fluvastatin + D-glucuronate in the cytosol. 6-hydroxy-fluvastatin-glucuronide beta-glucuronidase, encoded by 766160.3.1855_56.peg.
- 7-beta-OH-gliclazide-glucuronide + H2O → 7-beta-OH-gliclazide + D-glucuronate in the cytosol. 7-beta-OH-gliclazide beta-glucuronidase, encoded by 766160.3.1855_56.peg.
- 7-hydroxy-Efavirenz Glucuronide + H2O → 7-hydroxy-Efavirenz + D-glucuronate + H+ in the cytosol. 7-hydroxy-Efavirenz Glucuronide beta-glucuronidase, encoded by 766160.3.1855_56.peg.
- 8,14-Dihydroxyefavirenz Glucuronide + H2O → 8,14-Dihydroxyefavirenz + D-glucuronate + H+ in the cytosol. 8 14-Dihydroxyefavirenz Glucuronide beta-glucuronidase, encoded by 766160.3.1855_56.peg.
- 8-hydroxy-Efavirenz Glucuronide + H2O → 8-hydroxy-Efavirenz + D-glucuronate + H+ in the cytosol. 8-hydroxy-Efavirenz Glucuronide beta-glucuronidase, encoded by 766160.3.1855_56.peg.
- Acetaminophen glucuronide + H2O → acetaminophen/ paracetamol + D-glucuronate in the cytosol. Acetaminophen glucuronide beta-glucuronidase, encoded by 766160.3.1855_56.peg.
- Acetaminophen Glucuronide + H2O → acetaminophen/ paracetamol + D-glucuronate in the cytosol. Acetaminophen Glucuronide beta-glucuronidase, encoded by 766160.3.1855_56.peg.
- Acetyl 4-Aminobenzoylglycine Glucuronide + H2O → Acetyl 4-Aminobenzoylglycine + D-glucuronate in the cytosol. Acetyl 4-Aminobenzoylglycine Glucuronide beta-glucuronidase, encoded by 766160.3.1855_56.peg.
- O2 [periplasm] + R788 (Fostamatinib) [periplasm] → CO2 [periplasm] + H+ [cytosol] + phosphate [cytosol] + R406 [periplasm]. Glycerone Phosphate Phosphohydrolase (Fostamatinib), periplasmatic, no gene assigned.
- 4-Hydroxyalprazolam Glucuronide + H2O → 4-Hydroxyalprazolam + D-glucuronate in the cytosol. 4-Hydroxyalprazolam Glucuronide beta-glucuronidase, encoded by 766160.3.1855_56.peg.
- Alpha-Hydroxyalprazolam Glucuronide + H2O → Alpha-Hydroxyalprazolam + D-glucuronate in the cytosol. Alpha-Hydroxyalprazolam Glucuronide beta-glucuronidase, encoded by 766160.3.1855_56.peg.
- Desmethylalfentanil Glucuronide (AM14 Glucuronide) + H2O → Desmethylalfentanil (AM14) + D-glucuronate + H+ in the cytosol. Desmethylalfentanil Glucuronide (AM14 Glucuronide) beta-glucuronidase, encoded by 766160.3.1855_56.peg.
- AM1c-glucuronide (cyclosporine) + H2O → AM1c (cyclosporine) + D-glucuronate in the cytosol. AM1c-glucuronide (cyclosporine) beta-glucuronidase, encoded by 766160.3.1855_56.peg.
- N-(4-Hydroxyphenyl)Propanamide Glucuronide (AM5 Glucuronide) + H2O → N-(4-Hydroxyphenyl)Propanamide (AM5) + D-glucuronate + H+ in the cytosol. N-(4-Hydroxyphenyl)Propanamide Glucuronide (AM5 Glucuronide) beta-glucuronidase, encoded by 766160.3.1855_56.peg.
- Desmethylnoralfentanil Glucuronide (AM6 Glucuronide) + H2O → Desmethylnoralfentanil (AM6) + D-glucuronate + H+ in the cytosol. Desmethylnoralfentanil Glucuronide (AM6 Glucuronide) beta-glucuronidase, encoded by 766160.3.1855_56.peg.
- Carboxylamiodarone Glucuronide (M19) + H2O → Carboxylamiodarone (M12) + D-glucuronate + H+ in the cytosol. Carboxylamiodarone Glucuronide (M19) beta-glucuronidase, encoded by 766160.3.1855_56.peg.
- Amiodarone Glucuronide (M16) + H2O → Amiodarone + D-glucuronate + H+ in the cytosol. Amiodarone Glucuronide (M16) beta-glucuronidase, encoded by 766160.3.1855_56.peg.
- Amantadine M6 Glucuronide + H2O → Oxidation Product Of M3 M6 + D-glucuronate in the cytosol. Amantadine M6 Glucuronide beta-glucuronidase, encoded by 766160.3.1855_56.peg.
- 4-Aminobenzoylglycine Glucuronide + H2O → 4-Aminobenzoylglycine + D-glucuronate in the cytosol. 4-Aminobenzoylglycine Glucuronide beta-glucuronidase, encoded by 766160.3.1855_56.peg.
- atorvastatin-acyl-glucuronide / G2 → atorvastatin-lactone + D-glucuronate in the cytosol. atorvastatin-acyl-glucuronide / G2 beta-glucuronidase, encoded by 766160.3.1855_56.peg.
- atorvastatin-ether-glucuronide -G1 + 2 H2O → atorvastatin-acid + 2 D-glucuronate in the cytosol. atorvastatin-ether-glucuronide -G1 beta-glucuronidase, encoded by 766160.3.1855_56.peg.
- atorvastatin-lactone-ether-glucuronide / G3 + H2O → atorvastatin-lactone + D-glucuronate in the cytosol. atorvastatin-lactone-ether-glucuronide / G3 beta-glucuronidase, encoded by 766160.3.1855_56.peg.
- Bis-(P-Hydroxy-Phenyl)-Pyridyl-2-Methane Glucuronide + H2O → (Bis-(P-Hydroxyphenyl)-Pyridyl-2-Methane + D-glucuronate + H+ in the cytosol. Bis-(P-Hydroxy-Phenyl)-Pyridyl-2-Methane Glucuronide beta-glucuronidase, encoded by 766160.3.1855_56.peg.
- BILR M10 + H2O → BILR 355 + D-glucuronate + H+ in the cytosol. BILR M10 beta-glucuronidase, encoded by 766160.3.1855_56.peg.
- BILR M12 + H2O → BILR M7 + D-glucuronate + H+ in the cytosol. BILR M12 beta-glucuronidase, encoded by 766160.3.1855_56.peg.
- BILR M15 + H2O → BILR M14 + D-glucuronate + H+ in the cytosol. BILR M15 beta-glucuronidase, encoded by 766160.3.1855_56.peg.
- BILR M16 + H2O → BILR 355 + D-glucuronate + H+ in the cytosol. BILR M16 beta-glucuronidase, encoded by 766160.3.1855_56.peg.
- Bosentan Glucuronide + H2O → Bosentan + D-glucuronate + H+ in the cytosol. Bosentan Glucuronide beta-glucuronidase, encoded by 766160.3.1855_56.peg.
- Benzoic Acid Glucuronide + H2O → benzoate + D-glucuronate + H+ in the cytosol. Benzoic Acid Glucuronide beta-glucuronidase, encoded by 766160.3.1855_56.peg.
- Chloramphenicol [periplasm] + H+ [cytosol] + NADPH [cytosol] ⇌ H2O [cytosol] + NADP+ [cytosol] + Nitrosochloramphenicol [periplasm]. Chloramphenicol Microbiota nitroreduction, periplasmatic, no gene assigned.
- S-carboxy ibuprofen glucuronide + H2O → S-carboxy ibuprofen + D-glucuronate + H+ in the cytosol. S-carboxy ibuprofen beta-glucuronidase, encoded by 766160.3.1855_56.peg.
- Carbamazepine Glucuronide + H2O → Carbamazepine + D-glucuronate in the cytosol. Carbamazepine Glucuronide beta-glucuronidase, encoded by 766160.3.1855_56.peg.
- 4 H+ [cytosol] + 0.5 O2 [cytosol] + Ubiquinol-8 [cytosol] → H2O [cytosol] + 4 H+ [periplasm] + Ubiquinone-8 [cytosol]. Cytochrome Cbb3 oxidase (Ubiquinol), periplasmatic, no gene assigned.
- CD6168 Glucuronide + H2O → CD6168 + D-glucuronate + 2 H+ in the cytosol. CD6168 Glucuronide beta-glucuronidase, encoded by 766160.3.1855_56.peg.
- Chloramphenicol 3-Glucuronide + H2O → Chloramphenicol + D-glucuronate in the cytosol. Chloramphenicol 3-Glucuronide beta-glucuronidase, encoded by 766160.3.1855_56.peg.
- Carboxycelecoxib Glucuronide + H2O → Carboxycelecoxib + D-glucuronate + H+ in the cytosol. Carboxycelecoxib Glucuronide beta-glucuronidase, encoded by 766160.3.1855_56.peg.
- Celecoxib Glucuronide + H2O → Celecoxib + D-glucuronate in the cytosol. Celecoxib Glucuronide beta-glucuronidase, encoded by 766160.3.1855_56.peg.
- Clopidogrel Acyl-Beta-D-Glucuronide + H2O → Clopidogrel Carboxylic Acid + D-glucuronate in the cytosol. Clopidogrel Acyl-Beta-D-Glucuronide beta-glucuronidase, encoded by 766160.3.1855_56.peg.
- cerivastatin-M1-glucuronide + H2O → cerivastatin-M1 + D-glucuronate in the cytosol. cerivastatin-M1-glucuronide beta-glucuronidase, encoded by 766160.3.1855_56.peg.
- cerivastatin-M23-glucuronide + H2O → cerivastatin-M23 + D-glucuronate in the cytosol. cerivastatin-M23-glucuronide beta-glucuronidase, encoded by 766160.3.1855_56.peg.
- Clonazepam [periplasm] + 3 H+ [cytosol] + 3 NADPH [cytosol] ⇌ 7-Aminoclonazepam [periplasm] + 2 H2O [cytosol] + 3 NADP+ [cytosol]. Clonazepam Microbiota nitroreduction, periplasmatic, no gene assigned.
- Deaminated Amiodarone Glucuronide (M14) + H2O → Deaminated Amiodarone (M5) + D-glucuronate in the cytosol. Deaminated Amiodarone Glucuronide (M14) beta-glucuronidase, encoded by 766160.3.1855_56.peg.
- Diclofenac Acyl Glucuronide + H2O → Diclofenac + D-glucuronate + H+ in the cytosol. Diclofenac Acyl Glucuronide beta-glucuronidase, encoded by 766160.3.1855_56.peg.
- Di-N-Desethylamiodarone Glucuronide Conjugate (DDEA_Glc) + H2O → Di-N-Desethylamiodarone (DDEA) + D-glucuronate in the cytosol. Di-N-Desethylamiodarone Glucuronide Conjugate (DDEA_Glc) beta-glucuronidase, encoded by 766160.3.1855_56.peg.
- Desmethylastemozole Glucuronide + H2O → Desmethylastemizole + D-glucuronate in the cytosol. Desmethylastemozole Glucuronide beta-glucuronidase, encoded by 766160.3.1855_56.peg.
- Digoxin 16-Glucuronide + H2O → Digoxin + D-glucuronate + H+ in the cytosol. Digoxin 16-Glucuronide beta-glucuronidase, encoded by 766160.3.1855_56.peg.
- Deleobuvir Glucuronide + H2O → Deleobuvir + D-glucuronate + 2 H+ in the cytosol. Deleobuvir Glucuronide beta-glucuronidase, encoded by 766160.3.1855_56.peg.
- Donepezil Metabolite M11 + H2O → 6-O-Desmethyldonepezil + D-glucuronate in the cytosol. Donepezil Metabolite M11 beta-glucuronidase, encoded by 766160.3.1855_56.peg.
- Donepezil Metabolite M12 + H2O → 5-O-Desmethyl Donepezil + D-glucuronate in the cytosol. Donepezil Metabolite M12 beta-glucuronidase, encoded by 766160.3.1855_56.peg.
- Donepezil Metabolite M13 + H2O → Donepezil Metabolite M9 + D-glucuronate in the cytosol. Donepezil Metabolite M13 beta-glucuronidase, encoded by 766160.3.1855_56.peg.
- Donepezil Metabolite M14 + H2O → Donepezil Metabolite M9 + D-glucuronate in the cytosol. Donepezil Metabolite M14 beta-glucuronidase, encoded by 766160.3.1855_56.peg.
- Etravarine Dihydroxylated Glucuronide + H2O → Etravarine Dihydroxylated (M4, M5, M6) + D-glucuronate + H+ in the cytosol. Etravarine Dihydroxylated Glucuronide beta-glucuronidase, encoded by 766160.3.1855_56.peg.
- Dihydroxyvoriconazole Glucuronide + H2O → Dihydroxyvoriconazole + D-glucuronate + H+ in the cytosol. Dihydroxyvoriconazole Glucuronide beta-glucuronidase, encoded by 766160.3.1855_56.peg.
- Dextrorphan O-Glucuronide + H2O → Dextrorphan + D-glucuronate + H+ in the cytosol. Dextrorphan O-Glucuronide beta-glucuronidase, encoded by 766160.3.1855_56.peg.
- Efavirenz Glucuronide + H2O → Efavirenz + D-glucuronate + H+ in the cytosol. Efavirenz Glucuronide beta-glucuronidase, encoded by 766160.3.1855_56.peg.
- Eltrombopag Glucuronide (M2) + H2O → Eltrombopag + D-glucuronate + H+ in the cytosol. Eltrombopag Glucuronide (M2) beta-glucuronidase, encoded by 766160.3.1855_56.peg.
- Eltrombopag M4 (Glucuronide Conjugate) + H2O → D-glucuronate + H+ + Sb_Y (Intermediate Of M4) in the cytosol. Eltrombopag M4 (Glucuronide Conjugate) beta-glucuronidase, encoded by 766160.3.1855_56.peg.
- 17beta-estradiol 3-glucosiduronic acid + H2O → Estradiol c + D-glucuronate + H+ in the cytosol. Estradiol-17-glucuronide beta-glucuronidase, encoded by 766160.3.1855_56.peg.
- 16-Glucuronide-estriol + H2O → Estriol c + D-glucuronate + H+ in the cytosol. Estriol-16-glucuronide beta-glucuronidase, encoded by 766160.3.1855_56.peg.
- estrone 3-glucosiduronic acid + H2O → Estrone cytosol + D-glucuronate + H+ in the cytosol. Estrone-3-glucuronide beta-glucuronidase, encoded by 766160.3.1855_56.peg.
- Ezetimibe Glucuronide + H2O → Ezetimibe + D-glucuronate in the cytosol. Ezetimibe Glucuronide beta-glucuronidase, encoded by 766160.3.1855_56.peg.
- fluvstatin-glucuronide + H2O → fluvastatin + D-glucuronate in the cytosol. fluvstatin-glucuronide beta-glucuronidase, encoded by 766160.3.1855_56.peg.
- des-isopropyl-dihydro-fluvastatin-tetranor-glucuronide + H2O → des-isopropyl-dihydro-fluvastatin-tetranor + D-glucuronate in the cytosol. des-isopropyl-dihydro-fluvastatin-tetranor-glucuronide beta-glucuronidase, encoded by 766160.3.1855_56.peg.
- Galantamine Glucuronide + H2O → D-glucuronate + Galantamine in the cytosol. Galantamine Glucuronide beta-glucuronidase, encoded by 766160.3.1855_56.peg.
- Gemfibrozil 1-O-Beta-Glucuronide + H2O → D-glucuronate + Gemfibrozil + H+ in the cytosol. Gemfibrozil 1-O-Beta-Glucuronide beta-glucuronidase, encoded by 766160.3.1855_56.peg.
- M3 Glucuronide + H2O → D-glucuronate + Gemfibrozil M3 (Benzoic Acid Metabolite) + H+ in the cytosol. M3 Glucuronide beta-glucuronidase, encoded by 766160.3.1855_56.peg.
- M2 Glucuronide + H2O → D-glucuronate + Gemfibrozil M2 (Benzyl Alcohol Metabolite) + H+ in the cytosol. M2 Glucuronide beta-glucuronidase, encoded by 766160.3.1855_56.peg.
- M1 Glucuronide + H2O → D-glucuronate + Gemfibrozil M1 (4-Ring Hydroxylated Metabolite) + H+ in the cytosol. M1 Glucuronide beta-glucuronidase, encoded by 766160.3.1855_56.peg.
- glucuronide-thiomethyl-acetaminophen conjugate + H2O → D-glucuronate + thiomethyl-conjugate-acetaminophen in the cytosol. glucuronide-thiomethyl-acetaminophen conjugate beta-glucuronidase, encoded by 766160.3.1855_56.peg.
- ATP [cytosol] + H2O [cytosol] + potassium [periplasm] → ADP [cytosol] + H+ [periplasm] + potassium [cytosol] + phosphate [cytosol]. H+/K+ Gastric/Non-Gastric P-ATPase And ABC ATPase, periplasmatic (EC 3.6.3.10, 3.6.3.12), no gene assigned.
- H2O + Hesperetin 3,7-Diglucuronide → D-glucuronate + Hesperetin 7-O-Glucuronide (Aglycone Of Hesperidin) in the cytosol. Hesperetin 3 7-Diglucuronide beta-glucuronidase, encoded by 766160.3.1855_56.peg.
- H2O + Hesperetin 7-O-Glucuronide (Aglycone Of Hesperidin) → D-glucuronate + Hesperetin in the cytosol. Hesperetin 7-O-Glucuronide (Aglycone Of Hesperidin) beta-glucuronidase, encoded by 766160.3.1855_56.peg.
- H2O + Hesperetin 3,7-Diglucuronide → D-glucuronate + Hesperetin 3-O-Glucuronide (Aglycone Of Hesperidin) in the cytosol. Hesperetin 3 7-Diglucuronide beta-glucuronidase, encoded by 766160.3.1855_56.peg.
- H2O + Hesperetin 3-O-Glucuronide (Aglycone Of Hesperidin) → D-glucuronate + Hesperetin in the cytosol. Hesperetin 3-O-Glucuronide (Aglycone Of Hesperidin) beta-glucuronidase, encoded by 766160.3.1855_56.peg.
- H2O + Hesperetin 3-O-Glucuronide 7-Sulfate → D-glucuronate + H+ + Hesperetin 7-O-Sulfate in the cytosol. Hesperetin 3-O-Glucuronide 7-Sulfate beta-glucuronidase, encoded by 766160.3.1855_56.peg.
- H2O + Hesperetin 7-O-Glucuronide 3-Sulfate → D-glucuronate + H+ + Hesperetin 3-O-Sulfate in the cytosol. Hesperetin 7-O-Glucuronide 3-Sulfate beta-glucuronidase, encoded by 766160.3.1855_56.peg.
- H2O + ibuprofen acyl glucuronide → D-glucuronate + H+ + ibuprofen-S in the cytosol. ibuprofen acyl glucuronide beta-glucuronidase, encoded by 766160.3.1855_56.peg.
- H2O + Indomethacin Glucuronide → D-glucuronate + H+ + Indomethacin in the cytosol. Indomethacin Glucuronide beta-glucuronidase, encoded by 766160.3.1855_56.peg.
- H2O + Indanyl Glucuronide M1 → D-glucuronate + H+ + Indinavir in the cytosol. Indanyl Glucuronide M1 beta-glucuronidase, encoded by 766160.3.1855_56.peg.
- H2O + Isosorbide 5-Mononitrate 2-Beta-D-Glucuronide → D-glucuronate + Isosorbide 5-Mononitrate in the cytosol. Isosorbide 5-Mononitrate 2-Beta-D-Glucuronide beta-glucuronidase, encoded by 766160.3.1855_56.peg.
- H2O + Ketoprofen Glucuronide → D-glucuronate + H+ + Ketoprofen (2-(3-Benzoylphenyl)Propionic Acid) in the cytosol. Ketoprofen Glucuronide beta-glucuronidase, encoded by 766160.3.1855_56.peg.
- H2O + Losartan-N1-glucuronide → D-glucuronate + H+ + Losartan in the cytosol. Losartan-N1-glucuronide beta-glucuronidase, encoded by 766160.3.1855_56.peg.
- H2O + Losartan-M4 (glucuronide derivative) → D-glucuronate + H+ + Losartan-E3174/ losartan-M6 in the cytosol. Losartan-M4 (glucuronide derivative) beta-glucuronidase, encoded by 766160.3.1855_56.peg.
- H2O + Losartan-N2-glucuronide / Losartan-M7 → D-glucuronate + H+ + Losartan in the cytosol. Losartan-N2-glucuronide / Losartan-M7 beta-glucuronidase, encoded by 766160.3.1855_56.peg.
- H2O + Midazolam-Glucuronide → D-glucuronate + H+ + Midazolam in the cytosol. Midazolam-glucuronide beta-glucuronidase, encoded by 766160.3.1855_56.peg.
- H2O + Midazolam Glucuronide → D-glucuronate + Midazolam in the cytosol. Midazolam Glucuronide beta-glucuronidase, encoded by 766160.3.1855_56.peg.
- H2O + Misonidazole Glucuronide → D-glucuronate + Misonidazole in the cytosol. Misonidazole Glucuronide beta-glucuronidase, encoded by 766160.3.1855_56.peg.
- H2O + Morphine 3-Glucuronide → D-glucuronate + H+ + Morphine in the cytosol. Morphine 3-Glucuronide beta-glucuronidase, encoded by 766160.3.1855_56.peg.
- H2O + Morphine 6-Glucuronide → D-glucuronate + H+ + Morphine in the cytosol. Morphine 6-Glucuronide beta-glucuronidase, encoded by 766160.3.1855_56.peg.
- H2O + Metronidazole Beta-D-Glucuronide → D-glucuronate + Metronidazole in the cytosol. Metronidazole Beta-D-Glucuronide beta-glucuronidase, encoded by 766160.3.1855_56.peg.
- H2O + Nisoldipine (M5) Glucuronide → D-glucuronate + H+ + Nisoldipine (M5) in the cytosol. Nisoldipine (M5) Glucuronide beta-glucuronidase, encoded by 766160.3.1855_56.peg.
- H2O + H+ + Norverapamil Glucuronide → D-glucuronate + Norverapamil in the cytosol. Norverapamil Glucuronide beta-glucuronidase, encoded by 766160.3.1855_56.peg.
- Norverapamil [cytosol] → Norverapamil [periplasm]. beta-glucuronidase reaction product export Norverapamil, periplasmatic, no gene assigned.
- 3 H+ [periplasm] + 3 NADPH [cytosol] + Nitrazepam, Benzalin, Neozepam [periplasm] ⇌ 7-Amino Nitrozepam [periplasm] + 2 H2O [periplasm] + 3 NADP+ [cytosol]. Nitrazepam Microbiota nitroreduction, periplasmatic, no gene assigned.
- N-Hydroxylated Phenacetin Glucuronide + H2O → N-Hydroxylated Phenacetin + D-glucuronate in the cytosol. N-Hydroxylated Phenacetin Glucuronide beta-glucuronidase, encoded by 766160.3.1855_56.peg.
- H2O + O-Desmethylepigalantamine Glucuronide → D-glucuronate + O-Desmethylepigalantamine in the cytosol. O-Desmethylepigalantamine Glucuronide beta-glucuronidase, encoded by 766160.3.1855_56.peg.
- H2O + O-Desmethylgalantamine Glucuronide → D-glucuronate + O-Desmethylgalantamine in the cytosol. O-Desmethylgalantamine Glucuronide beta-glucuronidase, encoded by 766160.3.1855_56.peg.
- H2O + Etravarine Monohydroxylated Glucuronide (M7) → D-glucuronate + H+ + Etravarine Monohydroxylated (M1, M2, M3) in the cytosol. Etravarine Monohydroxylated Glucuronide (M7) beta-glucuronidase, encoded by 766160.3.1855_56.peg.
- H2O + Phenobarbital O-Glucuronide → D-glucuronate + P-Hydroxyphenobarbital in the cytosol. Phenobarbital O-Glucuronide beta-glucuronidase, encoded by 766160.3.1855_56.peg.
- H2O + 3-(3-Hydroxyphenyl)Propionate Glucuronide → D-glucuronate + p-hydroxyphenylpropionic acid in the cytosol. 3-(3-Hydroxyphenyl)Propionate Glucuronide beta-glucuronidase, encoded by 766160.3.1855_56.peg.
- H2O + Phenacetin Glucuronide → N-Hydroxylated Phenacetin + D-glucuronate in the cytosol. Phenacetin Glucuronide beta-glucuronidase, encoded by 766160.3.1855_56.peg.
- H2O + Probenecid Acyl Beta-D-Glucuronide → D-glucuronate + H+ + Probenecid in the cytosol. Probenecid Acyl Beta-D-Glucuronide beta-glucuronidase, encoded by 766160.3.1855_56.peg.
- H2O + Prontosil Glucuronide → D-glucuronate + Prontosil in the cytosol. Prontosil Glucuronide beta-glucuronidase, encoded by 766160.3.1855_56.peg.
- H2O + Propranolol Glucuronide → D-glucuronate + Propranolol in the cytosol. Propranolol Glucuronide beta-glucuronidase, encoded by 766160.3.1855_56.peg.
- H2O + Paroxetine Mii Glucuronide → D-glucuronate + H+ + Paroxetine Mii in the cytosol. Paroxetine Mii Glucuronide beta-glucuronidase, encoded by 766160.3.1855_56.peg.
- H2O + Paroxetine Mi Glucuronide → D-glucuronate + H+ + Paroxetine Mi in the cytosol. Paroxetine Mi Glucuronide beta-glucuronidase, encoded by 766160.3.1855_56.peg.
- 2 H2O + pitavastatin-glucuronide → 2 D-glucuronate + 2 H+ + pitavastatin in the cytosol. pitavastatin-glucuronide beta-glucuronidase, encoded by 766160.3.1855_56.peg.
- H2O + pravastatin glucuronide → D-glucuronate + pravastatin in the cytosol. pravastatin glucuronide beta-glucuronidase, encoded by 766160.3.1855_56.peg.
- H2O + Lactam N-Glucuronide Of R406 → D-glucuronate + H+ + R406 in the cytosol. Lactam N-Glucuronide Of R406 beta-glucuronidase, encoded by 766160.3.1855_56.peg.
- H2O + Glucuronide R529 → D-glucuronate + H+ + R529 in the cytosol. Glucuronide R529 beta-glucuronidase, encoded by 766160.3.1855_56.peg.
- H2O + regorafenib-N-ß-glucuronide → D-glucuronate + H+ + Regorafenib in the cytosol. Regorafenib-glucuronide beta-glucuronidase, encoded by 766160.3.1855_56.peg.
- H2O + Repaglinide Acyl-Beta-D-Glucuronide → D-glucuronate + H+ + Repaglinide in the cytosol. Repaglinide Acyl-Beta-D-Glucuronide beta-glucuronidase, encoded by 766160.3.1855_56.peg.
- H2O + SKF 104557 Carbamyl Glucuronide → CO2 + D-glucuronate + H+ + SKF 104557 (N-Despropyl Ropinirole) in the cytosol. SKF 104557 Carbamyl Glucuronide beta-glucuronidase, encoded by 766160.3.1855_56.peg.
- H2O + SKF 96990 Glucuronide → D-glucuronate + SKF 96990 in the cytosol. SKF 96990 Glucuronide beta-glucuronidase, encoded by 766160.3.1855_56.peg.
- H2O + SKF 89124 Glucuronide → D-glucuronate + Hydroxy Ropinirole in the cytosol. SKF 89124 Glucuronide beta-glucuronidase, encoded by 766160.3.1855_56.peg.
- 2 H2O + rosuvastatin-glucuronide → 2 D-glucuronate + 2 H+ + rosuvastatin in the cytosol. rosuvastatin-glucuronide beta-glucuronidase, encoded by 766160.3.1855_56.peg.
- R-6-Hydroxywarfarin Glucuronate + H2O → R-6-Hydroxywarfarin + D-glucuronate + 2 H+ in the cytosol. R-6-Hydroxywarfarin Glucuronate beta-glucuronidase, encoded by 766160.3.1855_56.peg.
- R-7-Hydroxy Warfarin Glucuronate + H2O → R-7-Hydroxywarfarin + D-glucuronate + 2 H+ in the cytosol. R-7-Hydroxy Warfarin Glucuronate beta-glucuronidase, encoded by 766160.3.1855_56.peg.
- R-8-Hydroxywarfarin Glucuronate + H2O → R-8-Hydroxywarfarin + D-glucuronate + 2 H+ in the cytosol. R-8-Hydroxywarfarin Glucuronate beta-glucuronidase, encoded by 766160.3.1855_56.peg.
- H2O + SCH 488128 → Ezetimibe + D-glucuronate in the cytosol. SCH 488128 beta-glucuronidase, encoded by 766160.3.1855_56.peg.
- H2O + SCH 57871 Glucuronide → D-glucuronate + SCH 57871 in the cytosol. SCH 57871 Glucuronide beta-glucuronidase, encoded by 766160.3.1855_56.peg.
- 2-Demethylmenaquinol 8 [cytosol] + selenate [periplasm] → 2-Demethylmenaquinone 8 [cytosol] + H2O [periplasm] + selenite [periplasm]. Selenate reductase (2-demethylmenaquinone), periplasmatic, no gene assigned.
- Menaquinol 8 [cytosol] + selenate [periplasm] → H2O [periplasm] + Menaquinone 8 [cytosol] + selenite [periplasm]. Selenate reductase (Menaquinol), periplasmatic, no gene assigned.
- H2O + Nw 1689 Acyl Glucuronide → D-glucuronate + H+ + Nw 1689 (N-Dealkylated Safinamide) in the cytosol. Nw 1689 Acyl Glucuronide beta-glucuronidase, encoded by 766160.3.1855_56.peg.
- H2O + Sulfathiazole Glucuronide → D-glucuronate + Sulfathiazole in the cytosol. Sulfathiazole Glucuronide beta-glucuronidase, encoded by 766160.3.1855_56.peg.
- H2O + simvastatin-acyl-glucuronide → D-glucuronate + H+ + simvastatin dihydroxy acid form in the cytosol. simvastatin-acyl-glucuronide beta-glucuronidase, encoded by 766160.3.1855_56.peg.
- H2O + 2-Sulfamoylacetylphenol Glucuronide → D-glucuronate + H+ + 2-Sulfamoylacetylphenol in the cytosol. 2-Sulfamoylacetylphenol Glucuronide beta-glucuronidase, encoded by 766160.3.1855_56.peg.
- H2O + SN38 glucuronide → D-glucuronate + H+ + SN-38 in the cytosol. SN38 glucuronide beta-glucuronidase, encoded by 766160.3.1855_56.peg.
- H2O + Sulfinpyrazone Glucuronide → D-glucuronate + Sulfinpyrazone in the cytosol. Sulfinpyrazone Glucuronide beta-glucuronidase, encoded by 766160.3.1855_56.peg.
- H2O + Sulfinpyrazone Sulfone Glucuronide → D-glucuronate + Sulfinpyrazone Sulfone in the cytosol. Sulfinpyrazone Sulfone Glucuronide beta-glucuronidase, encoded by 766160.3.1855_56.peg.
- H2O + Sitagliptin M3 (Ether Glucuronide Conjugate Of A Hydroxylated Derivative) → D-glucuronate + Sitagliptin in the cytosol. Sitagliptin M3 (Ether Glucuronide Conjugate Of A Hydroxylated Derivative) beta-glucuronidase, encoded by 766160.3.1855_56.peg.
- H2O + H+ + Sitagliptin M4 (N-Carbomyl Glucuronide Conjugate) → CO2 + D-glucuronate + Sitagliptin in the cytosol. Sitagliptin M4 (N-Carbomyl Glucuronide Conjugate) beta-glucuronidase, encoded by 766160.3.1855_56.peg.
- S-4-Hydroxywarfarin Glucuronate + H2O → S-4-Hydroxywarfarin + D-glucuronate + 2 H+ in the cytosol. S-4-Hydroxywarfarin Glucuronate beta-glucuronidase, encoded by 766160.3.1855_56.peg.
- S-6-Hydroxywarfarin Glucuronate + H2O → S-6-Hydroxywarfarin + D-glucuronate + 2 H+ in the cytosol. S-6-Hydroxywarfarin Glucuronate beta-glucuronidase, encoded by 766160.3.1855_56.peg.
- H2O + N-(2-Methyl-3-Chlorophenyl)-Anthranilic Acid → D-glucuronate + H+ + Tolfenamic Acid in the cytosol. N-(2-Methyl-3-Chlorophenyl)-Anthranilic Acid beta-glucuronidase, encoded by 766160.3.1855_56.peg.
- H2O + Troglitazone Glucuronide → D-glucuronate + Troglitazone in the cytosol. Troglitazone Glucuronide beta-glucuronidase, encoded by 766160.3.1855_56.peg.
- 2 H+ [periplasm] + NADH [cytosol] + NADP+ [cytosol] → 2 H+ [cytosol] + NAD+ [cytosol] + NADPH [cytosol]. NAD(P) transhydrogenase, periplasmatic (EC 1.6.1.1), no gene assigned.
- H2O + N-(2-Hydroxymethyl-3-Chlorophenyl)-Anthranilic Acid → D-glucuronate + H+ + Tolfenamic Acid 2 in the cytosol. N-(2-Hydroxymethyl-3-Chlorophenyl)-Anthranilic Acid beta-glucuronidase, encoded by 766160.3.1855_56.peg.
- H2O + N-(2-Hydroxymethyl-3-Chloro-4-Hydroxyphenyl)-Anthranilic Acid → D-glucuronate + H+ + Tolfenamic Acid 2A in the cytosol. N-(2-Hydroxymethyl-3-Chloro-4-Hydroxyphenyl)-Anthranilic Acid beta-glucuronidase, encoded by 766160.3.1855_56.peg.
- H2O + N-(2-Formyl-3-Chlorophenyl) Anthranilic Acid → D-glucuronate + H+ + Tolfenamic Acid 3 in the cytosol. N-(2-Formyl-3-Chlorophenyl) Anthranilic Acid beta-glucuronidase, encoded by 766160.3.1855_56.peg.
- H2O + Tolfenamic Acid M4A → D-glucuronate + H+ + Tolfenamic Acid 1A in the cytosol. Tolfenamic Acid M4A beta-glucuronidase, encoded by 766160.3.1855_56.peg.
- H2O + N-(2-Methyl-3- Chloro-4-Hydroxyphenyl)-Anthranilic Acid → D-glucuronate + H+ + Tolfenamic Acid 1A in the cytosol. N-(2-Methyl-3- Chloro-4-Hydroxyphenyl)-Anthranilic Acid beta-glucuronidase, encoded by 766160.3.1855_56.peg.
- H2O + Tolfenamic Acid M5A → D-glucuronate + Tolfenamic Acid 1B in the cytosol. Tolfenamic Acid M5A beta-glucuronidase, encoded by 766160.3.1855_56.peg.
- H2O + Tolfenamic Acid M5B → D-glucuronate + N-(2-Methyl-3-Chloro-5-Hydroxyphenyl)-Anthranilic Acid in the cytosol. Tolfenamic Acid M5B beta-glucuronidase, encoded by 766160.3.1855_56.peg.
- H2O + N-(2-Methyl-3-Chloro-5-Hydroxyphenyl)-Anthranilic Acid → D-glucuronate + H+ + Tolfenamic Acid 1B in the cytosol. N-(2-Methyl-3-Chloro-5-Hydroxyphenyl)-Anthranilic Acid beta-glucuronidase, encoded by 766160.3.1855_56.peg.
- H2O + N-(2-Carboxy-3-Chlorophenyl)-Anthranilic Acid → D-glucuronate + H+ + Tolfenamic Acid 4 in the cytosol. N-(2-Carboxy-3-Chlorophenyl)-Anthranilic Acid beta-glucuronidase, encoded by 766160.3.1855_56.peg.
- H2O + N-(2-Methyl-3-Chloro-4-Metoxyphenyl)-Anthranilic Acid → D-glucuronate + H+ + Tolfenamic Acid 1X in the cytosol. N-(2-Methyl-3-Chloro-4-Metoxyphenyl)-Anthranilic Acid beta-glucuronidase, encoded by 766160.3.1855_56.peg.
- H2O + Telmisartan Glucuronide → D-glucuronate + H+ + Telmisartan in the cytosol. Telmisartan Glucuronide beta-glucuronidase, encoded by 766160.3.1855_56.peg.
- H2O + Tolcapone N-Acetyl Amino Glucuronide → D-glucuronate + Tolcapone N-Acetyl Amino Metabolite in the cytosol. Tolcapone N-Acetyl Amino Glucuronide beta-glucuronidase, encoded by 766160.3.1855_56.peg.
- H2O + Tolcapone Amine Glucuronide → D-glucuronate + Tolcapone Amine Derivative in the cytosol. Tolcapone Amine Glucuronide beta-glucuronidase, encoded by 766160.3.1855_56.peg.
- H2O + Tolcapone 3-Beta-D-Glucuronide → D-glucuronate + Tolcapone in the cytosol. Tolcapone 3-Beta-D-Glucuronide beta-glucuronidase, encoded by 766160.3.1855_56.peg.
- H2O + Tempol 1-O-Glucuronide And 4-O-Glucoside → D-glucuronate + H+ + Tempol 4-O-Glucoside in the cytosol. Tempol 1-O-Glucuronide And 4-O-Glucoside beta-glucuronidase, encoded by 766160.3.1855_56.peg.
- H2O + Tempol 4-O-Glucuronide → D-glucuronate + H+ + Tempol Hydroxylamine in the cytosol. Tempol 4-O-Glucuronide beta-glucuronidase, encoded by 766160.3.1855_56.peg.
- H2O + thiomethyl-sulphoxide-acetaminophen-glucuronide → D-glucuronate + thiomethyl-sulphoxide-conjugate-acetaminophen in the cytosol. thiomethyl-sulphoxide-acetaminophen-glucuronide beta-glucuronidase, encoded by 766160.3.1855_56.peg.
- 2 S-Adenosyl-L-homocysteine + Eltrombopag M3 (Glucuronide Conjugate) + 4 H+ + 2 NADH → 2 S-Adenosyl-L-methionine + D-glucuronate + 2 NAD+ + Sb-611855 (Intermediate Of M3) in the cytosol. Eltrombopag M3 (Glucuronide Conjugate) beta-glucuronidase, encoded by 766160.3.1855_56.peg.
- S-Adenosyl-L-methionine + glucuronide-conjugate of 3-methoxy-acetaminophen + H2O → 3-methoxy-acetaminophen + S-Adenosyl-L-homocysteine + D-glucuronate + H+ in the cytosol. glucuronide-conjugate of 3-methoxy-acetaminophen beta-glucuronidase, encoded by 766160.3.1855_56.peg.